657317.3 (emmamglass/PATHGENN): Reactions with no subsystem
Organism: Agathobacter rectalis M104/1
90 reactions and 158 genes.
Identifiers like psi:S70_12375 are KEGG genes, often of other species, which seem to stand in for this genome's matching genes.

reaction | equation | compartment | EC | gene rule | PMID
Se-Adenosylselenohomocysteine hydrolase | Se-Adenosylselenohomocysteine + H2O ⇌ Selenohomocysteine + Adenosine | cytosol | 3.3.1.1 | psi:S70_12375 | -
4-(phosphonooxy)threonine:NAD oxidoreductase | NAD + 4-(Phosphonooxy)-threonine → NADH + CO2 + 3-Amino-2-oxopropyl phosphate | cytosol | 1.1.1.262 | rhk:Kim5_PC00514 or rhj:HZY79_12550 | -
tRNA-guanine:queuine tRNA-ribosyltransferase | Base Q + tRNA guanine ⇌ tRNA queuine + Guanine | cytosol | 2.4.2.29 | era:ERE_28920 or psf:PSE_3210 | -
Monocarboxylic acid amide amidohydrolase | Monocarboxylic acid amide + H2O ⇌ Carboxylic acid + NH3 | cytosol | 3.5.1.4 | vei:Veis_0353 or lagg:B0E33_10030 or mvq:MYVA_1393 | -
Melibiose Galactohydrolase (Glc-A) | H2O + Melibiose ⇌ Galactose + ALPHA-D-GLUCOSE | cytosol | - | era:ERE_24710 | -
B-Galactosidase | D-Glucose + Galactose → LACT + H2O | cytosol | 3.2.1.108, 3.2.1.23 | lacs:H4075_15315 or era:ERE_31830 or fmg:HYN48_03960 or era:ERE_31700 or era:ERE_00680 or era:ERE_17840 or era:ERE_31690 | -
3'(2'),5'-BISPHOSPHATE-NUCLEOTIDASE-RXN | H2O + Adenosine 3-5-bisphosphate → Phosphate + AMP | cytosol | 3.1.3.7 | kst:KSMBR1_2007 or lpav:PLANPX_4583 or dal:Dalk_2742 or ccel:CCDG5_2072 or era:ERE_29530 | -
CTP:tRNA cytidylyltransferase | tRNA with a 3' cytidine + CTP ⇌ tRNA with a 3' CC + PPi + H+ | cytosol | 2.7.7.72 | era:ERE_24310 or era:ERE_32820 | -
ATP:tRNA adenylyltransferase | tRNA with a 3' CC + ATP ⇌ tRNA with a 3' CCA end + PPi + H+ | cytosol | 2.7.7.72 | era:ERE_24310 or era:ERE_32820 | -
N-Acetylmuramoyl-Ala amidohydrolase | N-Acetylmuramoyl-Ala + H2O ⇌ N-Acetyl-D-muramoate + L-Alanine | cytosol | 3.5.1.28 | era:ERE_01870 or dor:Desor_1520 or cth:Cthe_0605 or bfi:CIY_03710 or roc:HF520_02550 or lys:LBYS11_15145 or bpro:PMF13cell1_00582 or era:ERE_21490 or ssa:SSA_0257 or acit:HPK19_19540 or cbol:CGC65_22710 or era:ERE_06530 or ert:EUR_19680 | -
Protein biosynthesis | 0.5 L-Alanine + 0.25 L-Arginine + 0.5 L-Asparagine + 0.5 L-Aspartate + 0.05 L-Cysteine + 0.25 L-Glutamine + 0.5 L-Glutamate + 0.5 Glycine + 0.05 L-Histidine + 0.5 L-Isoleucine + 0.5 L-Leucine + 0.5 L-Lysine + 0.25 L-Methionine + 0.5 L-Phenylalanine + 0.25 L-Proline + 0.5 L-Serine + 0.5 L-Threonine + 0.05 L-Tryptophan + 0.25 L-Tyrosine + 0.5 L-Valine + H2O + 20 ATP → Protein biosynthesis + 20 ADP + 20 Phosphate | cytosol | - | - | -
Biomass Reaction | 0.4 Protein biosynthesis + 0.15 RNA transcription + 0.05 DNA replication + 0.05 Lipid + 0.2 Cell Wall polymer + 0.2 Cofactor Pool + 20 H2O + 20 ATP → Biomass + 20 ADP + 20 Phosphate | cytosol | - | - | -
UDP-glucose:ditrans,octacis-undecaprenyl-phosphate glucose phosphotransferase | (2Z,6Z,10Z,14Z,18Z,22Z,26Z,30Z,34E,38E)-3,7,11,15,19,23,27,31,35,39,43-undecamethyltetratetraconta-2,6,10,14,18,22,26,30,34,38,42-undecaen-1-yl phosphate + UDP-glucose ⇌ alpha-D-Glucopyranosyl-diphospho-ditrans,octacis-undecaprenol + UMP | cytosol | 2.7.8.31 | boa:Bovatus_00228 or bbt:BBta_1068 or pbor:BSF38_00473 | -
Pled | 2 GTP ⇌ 2 PPi + 2 H+ + cdiGMP | cytosol | 2.7.7.65 | dap:Dacet_1843 or sur:STAUR_4495 or tid:Thein_1316 or cmed:FE773_06815 or tjr:TherJR_1765 or dwd:DSCW_56680 or sob:CSE16_11705 or nap:C3L23_05350 or age:AA314_03052 or pbj:VN24_15505 or aar:Acear_0873 or mesm:EJ066_26450 or mev:Metev_1159 or cps:CPS_3631 or kal:KALB_2852 or aab:A4R43_11530 or mbf:BHV42_05445 or gtl:EP073_05690 or gtm:GT3921_14290 or pdc:CDIF630_00650 or tme:Tmel_0261 or kst:KSMBR1_1896 or metm:MSMTP_1866 or gen:GM3709_847 or amol:AMOL_1593 or paen:P40081_23040 or mzi:HWN40_09105 or gtl:EP073_00665 or sua:Saut_1873 or ddf:DEFDS_0740 or grc:GI584_19730 or mpri:MP3633_2170 or mbu:Mbur_1899 or spdr:G6053_08990 or cale:FDN13_13375 or rbe:RBE_0973 or afl:Aflv_1936 or cpaf:C6V80_04745 or gba:J421_2715 or led:BBK82_20165 or wsu:WS0344 or mls:MSLAZ_1145 | -
Phosphodiesterase (Misleading) | cdiGMP + H2O ⇌ 5'-Phosphoguanylyl(3'->5')guanosine + H+ | cytosol | 3.1.4.52 | kle:AO703_17660 or amac:MASE_09290 or esc:Entcl_0775 or sbo:SBO_1568 or bsan:CHH28_07175 or mad:HP15_p187g91 or scot:HBA18_16695 or keu:S101446_02130 | -
Alpha-Amylase, Amy3, Putative / 1,4-Alpha-D-Glucan Glucanohydrolase, Putative | Starch ⇌ Dextrin | cytosol | 3.2.1.1 | badl:BADO_1639 or era:ERE_20420 or era:ERE_24130 | -
AMP,sulfite:(acceptor) oxidoreductase | 2 Cytochrome c3+ + AMP + Selenite ⇌ 2 Cytochrome c2+ + Adenylylselenate | cytosol | 1.8.99.2 | era:ERE_07490 or era:ERE_07500 | -
ATP:adenylylsulfate 3'-phosphotransferase | ATP + Adenylylselenate ⇌ 3'-Phosphoadenylylselenate + ADP + H+ | cytosol | 2.7.1.25 | brk:CWS35_01960 or ctyk:CTK_C12920 or tmo:TMO_0687 or rpe:RPE_1761 or bcee:V568_102001 or bja:bll1475 | -
rxn03282 | 5beta-Cholestane-3alpha,7alpha,26-triol + NAD ⇌ 3alpha,7alpha-Dihydroxy-5beta-cholestan-26-al + NADH + H+ | cytosol | 1.1.1.1 | rme:Rmet_4943 | -
Aconitate Hydratase, Glyoxysome | Citrate ⇌ Isocitrate | cytosol | 4.2.1.3 | hyf:DTO96_101282 or ere:EUBREC_0024 | -
Nicotinate Nucleotide Pyrophosphate Phosphoribosyltransferase Carboxylating | H+ + 5 PRPP + 3 Quinolinate → 13 CO + 3 Nicotinate ribonucleotide + 6 PPi | cytosol | - | era:ERE_20810 | -
Hydrogen Sulfide Nadp Oxidoreductase | H2S + 3 H2O + NADP ⇌ NADPH + 5 H+ + Sulfite | cytosol | - | era:ERE_22000 or rpc:RPC_0660 | -
O3-Acetyl-L-serine acetate-lyase (adding hydrogen sulfide) | H2S2O3 + O-Acetyl-L-serine + trdrd ⇌ Acetate + H+ + Sulfite + L-Cysteine + trdox | cytosol | 2.5.1.47, 2.5.1.49 | era:ERE_07550 or ert:EUR_32080 or ere:EUBREC_0906 or era:ERE_22010 or era:ERE_16420 or pfla:Pflav_073950 | -
thiazole phosphate synthesis | ATP + L-Tyrosine + L-Cysteine + 1-deoxy-D-xylulose5-phosphate → 4-Hydroxy-benzylalcohol + H2O + CO2 + PPi + AMP + L-Alanine + 2 H+ + 4-Methyl-5--2-phosphoethyl-thiazole | cytosol | - | - | -
4-hydroxy-benzyl-alcohol dehydrogenase | 4-Hydroxy-benzylalcohol + NAD → p-Hydroxybenzaldehyde + NADH + H+ | cytosol | - | - | -
Cyanoglycoside glucohydrolase | Cyanoglycoside + H2O ⇌ Cyanohydrin + D-Glucose | cytosol | 3.2.1.21 | now:GBF35_11770 or pms:KNP414_03467 or era:ERE_09520 or era:ERE_20710 or erm:EYR00_12375 | -
(S)-2-Aceto-2-hydroxybutanoate pyruvate-lyase (carboxylating) | 2-Oxobutyrate + 2-Hydroxyethyl-ThPP ⇌ TPP + 2-Aceto-2-hydroxybutanoate | cytosol | 2.2.1.6 | era:ERE_28880 or era:ERE_05910 or cdy:F3K33_13225 or ere:EUBREC_1251 or era:ERE_18510 or ere:EUBREC_2001 | -
(S)-2-Acetolactate pyruvate-lyase (carboxylating) | 2-Hydroxyethyl-ThPP + Pyruvate ⇌ TPP + (2S)-2-hydroxy-2-methyl-3-oxobutanoate | cytosol | 2.2.1.6 | era:ERE_28880 or era:ERE_05910 or cdy:F3K33_13225 or ere:EUBREC_1251 or era:ERE_18510 or ere:EUBREC_2001 | -
2-Acetolactate pyruvate-lyase (carboxylating) | Pyruvate + 2-Hydroxyethyl-ThPP ⇌ TPP + ALCTT | cytosol | 2.2.1.6 | era:ERE_28880 or era:ERE_05910 or cdy:F3K33_13225 or ere:EUBREC_1251 or era:ERE_18510 or ere:EUBREC_2001 | -
[enzyme]-S-sulfanylcysteine:tRNA-uridine sulfurtransferase(ATP-hydrolysing) | tRNA uridine + C15812 + ATP ⇌ tRNA containing s2U + C15811 + PPi + AMP | cytosol | 2.8.1.4 | rxy:Rxyl_1354 or era:ERE_05000 | -
Acetyl-Coa Carboxylase (Biotin-Dependent) | Carboxybiotin-carboxyl-carrier protein + Acetyl-CoA ⇌ Holo-[carboxylase] + Malonyl-CoA | cytosol | 6.4.1.2 | lfr:LC40_0226 | -
Udp-N-Acetyl-D-Galactosamine:D-Glucuronyl-N-Acetyl-1,3-Beta-D-Galactosaminylproteoglycan Beta-1,4-N-Acetylgalactosaminyltransferase | D-Glucuronyl-N-acetyl-1,3-beta-D-galactosaminylproteoglycan + UDP-N-acetyl-D-galactosamine ⇌ N-Acetyl-beta-D-galactosaminyl-1,4-beta-D-glucuronyl-N-acetyl-1,3- beta-D-galactosaminylproteoglycan + UDP | cytosol | 2.4.1.175 | this:HZT40_01820 or ifl:C1H71_08995 or this:HZT40_01845 | -
Alpha-D-Glucuronate:N-Acetyl-Beta-D-Galactosaminyl-(1->4)-Beta-D-Glucuronosyl-Proteoglycan 3-Beta-Glucuronosyltransferase | N-Acetyl-beta-D-galactosaminyl-(1->4)-beta-D- glucuronosylproteoglycan + UDPglucuronate ⇌ beta-D-Glucuronosyl-(1->3)-N-acetyl-beta-D-galactosaminyl-(1->4)- beta-D-glucuronosylproteoglycan + UDP | cytosol | 2.4.1.226 | this:HZT40_01820 or ifl:C1H71_08995 or this:HZT40_01845 | -
NADH:(quinone-acceptor) oxidoreductase | Vitamin K + NADH + H+ ⇌ Reduced Vitamin K + NAD | cytosol | 1.6.5.2 | bbp:BBPR_1114 or mzh:Mzhil_1248 or mhi:Mhar_2273 or pta:HPL003_03345 | -
ATP:N-acetyl-D-glucosamine 1-phosphotransferase | ATP + N-Acetyl-beta-D-glucosamine ⇌ 2-acetamido-2-deoxy-1-O-phosphonato-alpha-D-glucopyranose + ADP + H+ | cytosol | 2.7.1.162 | mro:MROS_1678 or atu:Atu0026 | -
N,N'-diacetylchitobiose:phosphate N-acetyl-D-glucosaminyltransferase | N-Acetyl-beta-D-glucosamine + 2-acetamido-2-deoxy-1-O-phosphonato-alpha-D-glucopyranose → Phosphate + Chitobiose | cytosol | 2.4.1.280 | era:ERE_09490 | -
ATP:N-acetyl-D-hexosamine 1-phosphotransferase | N-Acetyl-D-hexosamine + ATP ⇌ 2-acetamido-2-deoxy-1-O-phosphonato-alpha-D-glucopyranose + ADP + H+ | cytosol | 2.7.1.162 | blo:BL1642 | -
Hydrogen-sulfide:ferredoxin oxidoreductase | 7 H+ + Selenite + 6 Reducedferredoxin ⇌ 3 H2O + Selenide + 6 Oxidizedferredoxin | cytosol | 1.8.7.1 | hhl:Halha_2341 | -
(FeFe)-hydrogenase | 2 H+ + 2 Reducedferredoxin ⇌ 2 Oxidizedferredoxin + H2 | cytosol | 1.12.7.2, 1.12.99.- | nth:Nther_0884 or ere:EUBREC_2390 | -
precorrin-6Y C5,15-methyltransferase (decarboxylating) | Cobalt-precorrin 6B + 2 S-Adenosyl-L-methionine ⇌ Cobalt-precorrin 8 + CO2 + 2 S-Adenosyl-homocysteine + H+ | cytosol | 2.1.1.132 | mbn:Mboo_1230 | -
Histidinol dehydrogenase | H2O + 2 NAD + L-Histidinol ⇌ 2 NADH + 3 H+ + L-Histidine | cytosol | 1.1.1.23 | era:ERE_26410 | -
Glycodeoxycholate amidohydrolase | Glycodeoxycholate + H2O ⇌ Deoxycholate + Glycine | cytosol | 3.5.1.24 | elim:B2M23_16225 or liv:LIV_2050 | -
Taurodeoxycholate amidohydrolase | Taurodeoxycholate + H2O ⇌ Taurine + Deoxycholate | cytosol | 3.5.1.24 | elim:B2M23_16225 or liv:LIV_2050 | -
3-Methyl-2-Oxobutanoate:Lipoamide Oxidoreductase(Decarboxylating And Acceptor-2-Methylpropanoylating) | Lipoamide + H+ + 3-Methyl-2-oxobutanoate → S-(2-Methylpropionyl)-dihydrolipoamide + CO2 | cytosol | 1.2.4.4 | sta:STHERM_c19760 | -
2-oxoisovalerate dehydrogenase, putative / 3-methyl-2-oxobutanoate dehydrogenase, putative / branched-chain alpha-keto acid dehydrogenase E1 alpha subunit, putative | 2-Oxo-3-methylvalerate + H+ + Lipoamide ⇌ S-(2-Methylbutanoyl)-dihydrolipoamide + CO2 | cytosol | 1.2.4.4 | sta:STHERM_c19760 | -
R08125 | Fructoselysine 6-phosphate + H2O ⇌ D-Lysine + beta-D-Glucose 6-phosphate | cytosol | 3.5.-.- | avi:Avi_9146 | -
6-Phospho-Beta-D-Glucosyl-(1->4)-D-Glucose 6-Phosphoglucohydrolase | cellobiose 6-phoshate + H2O ⇌ beta-D-Glucose + beta-D-Glucose 6-phosphate | cytosol | 3.2.1.86 | ere:EUBREC_3687 | -
dTDPglucose 4-epimerase | dTDPglucose ⇌ dTDP-galactose | cytosol | 5.1.3.2 | ert:EUR_15920 | -
Atp:L-Selenomethione S-Adenosyltransferase | H2O + ATP + Selenomethionine ⇌ Se-Adenosylselenomethionine + Phosphate + PPi + H+ | cytosol | 2.5.1.6 | ere:EUBREC_0463 | -
(5-L-Glutamyl)-Peptide:Se-Methylselenocysteine 5-Glutamyltransferase | Se-Methylselenocysteine + (5-L-Glutamyl)-peptide ⇌ 5-L-Glutamyl-Se-methylselenocysteine + Peptide | cytosol | 2.3.2.2 | roo:G5S37_31785 | -
gamma-glutamyltranspeptidase family protein | Leukotriene C4 + H2O ⇌ LTD4 + 2-Aminoglutaric acid | cytosol | 2.3.2.2 | roo:G5S37_31785 | -
Gamma Glutamyl Beta Aminopropiononitrile Amidohydrolase | 2-Aminoglutaric acid + H+ + L-3-Cyanoalanine → gamma-Glutamyl-3-aminopropiononitrile + H2O + CO2 | cytosol | - | roo:G5S37_31785 | -
Purine-Nucleoside:Phosphate Ribosyltransferase | Purine + Ribose 1-phosphate → Nebularine + Phosphate | cytosol | 2.4.2.1 | era:ERE_04910 | -
Methanol Hydrogen Peroxide Oxidoreductase | Methanol + H2O2 → Formaldehyde + 2 H2O | cytosol | 1.11.1.21, 1.11.1.6, 1.11.1.7 | rsa:RSal33209_0845 | -
Os03g0599800 protein | UDP-L-arabinofuranose ⇌ UDP-L-arabinose | cytosol | 5.4.99.30 | era:ERE_08990 | -
GDP-mannose:D-Glc-beta-(1->4)-Glc-alpha-1-diphospho-ditrans,octacis-undecaprenol 3-alpha-mannosyltransferase | D-Glc-beta-(1->4)-Glc-alpha-1-diphospho-ditrans,octacis-undecaprenol + GDP-mannose ⇌ D-Man-alpha-(1->3)-D-Glc-beta-(1->4)-D-Glc-alpha-1-diphospho-ditrans,octacis-undecaprenol + GDP | cytosol | 2.4.1.252 | agw:QT03_C0001G0581 | -
Fructokinase | ATP + D-Fructose ⇌ ADP + H+ + D-fructose-6-phosphate | cytosol | 2.7.1.1, 2.7.1.4 | era:ERE_03900 or era:ERE_04660 or era:ERE_17280 | -
Acylphosphatase | H2O + 1,3-Bisphospho-D-glycerate → Phosphate + H+ + 3-Phosphoglycerate | cytosol | 3.6.1.7 | ert:EUR_31040 | -
para-aminobenzoate synthetase component II | L-Glutamine + Chorismate → ABEE + Pyruvate + L-Glutamate + H+ | cytosol | - | - | -
Cofactor Pool | 0.005 Ca2+ + 0.005 K+ + 0.005 BIOT + 0.005 PAN + 0.005 Pyridoxol + 0.005 Folate + 0.005 Nicotinamide + 0.005 ABEE + 0.005 Riboflavin + 0.005 Thiamin + 0.005 Co2+ + 0.005 Mn2+ + 0.005 Mg + 0.005 Na+ + 0.005 Fe2+ + 0.005 Cl- + 0.005 Acetyl-CoA + 0.0005 CoA + 0.0005 FAD + 0.005 NAD + 0.005 NADH + 0.005 NADP + 0.005 NADPH + 0.005 ATP + 0.005 ADP + 0.5 Phosphate + 0.005 PPi + 0.005 GTP + 0.005 GDP → Cofactor Pool | cytosol | - | - | -
DNA replication | dATP + 0.5 dCTP + TTP + 0.5 dGTP + 4 ATP + H2O → DNA replication + 4 ADP + 4 Phosphate + PPi | cytosol | - | - | -
RXN-9771 | H2O + Iminoaspartate → NH3 + Oxaloacetate | cytosol | - | - | -
RNA transcription | 0.5 CTP + 0.5 UTP + 2 ATP + 0.5 GTP + H2O → RNA transcription + 2 ADP + 2 Phosphate + PPi | cytosol | - | - | -
Aldehyde Dehydrogenase [Nad(P)+] | alpha-Tolualdehyde + H2O + NADP + 6 H+ → NADPH + octanoate | cytosol | 1.2.1.5 | - | -
glycerol-3-phosphate acyltransferase (C16:0) | 2 H+ + Glycerol-3-phosphate + Palmitoyl-ACP → 1-hexadecanoyl-sn-glycerol 3-phosphate + ACP | cytosol | 2.3.1.15 | - | -
1-hexadecanoyl-sn-glycerol 3-phosphate O-acyltransferase (n-C16:0) | 1-hexadecanoyl-sn-glycerol 3-phosphate + H+ + Palmitoyl-ACP → 1,2-dihexadecanoyl-sn-glycerol 3-phosphate + ACP | cytosol | 2.3.1.51 | - | -
Phosphatidate phosphatase (n-C16:0) | 1,2-dihexadecanoyl-sn-glycerol 3-phosphate + H2O → 1,2-Diacyl-sn-glycerol dihexadecanoyl + Phosphate + H+ | cytosol | 3.1.3.4 | - | -
palmitoyl-UDP-glucosyltransferase (monoglucosyl) | UDP-glucose + 1,2-Diacyl-sn-glycerol dihexadecanoyl → UDP + Monoglucosyl-1,2 dipalmitoylglycerol | cytosol | - | - | -
Lipid composition | 0.005 Phosphatidylglycerophosphate ditetradecanoyl + 0.005 Phosphatidylglycerophosphate dihexadecanoyl + 0.005 Phosphatidylglycerol dioctadecanoyl + 0.005 Diglucosyl-1,2 dipalmitoylglycerol + 0.005 Monoglucosyl-1,2 dipalmitoylglycerol + 0.005 Diglucosyl-1,2 dimyristoylglycerol + 0.005 Monoglucosyl-1,2 dimyristoylglycerol → Lipid | cytosol | - | - | -
palmitoyl-UDP-glucosyltransferase (diglucosyl) | UDP-glucose + Monoglucosyl-1,2 dipalmitoylglycerol → UDP + Diglucosyl-1,2 dipalmitoylglycerol | cytosol | - | - | -
CDP-diacylglycerol synthetase (n-C16:0) | CTP + 1,2-dihexadecanoyl-sn-glycerol 3-phosphate → PPi + H+ + CDP-1,2-dihexadecanoylglycerol | cytosol | 2.7.7.41 | - | -
Phosphatidylglycerol synthase (n-C16:0) | CDP-1,2-dihexadecanoylglycerol + Glycerol-3-phosphate → CMP + Phosphatidylglycerophosphate dihexadecanoyl | cytosol | 2.7.8.5 | - | -
4-amino-2-methyl-5-phosphomethylpyrimidine synthetase | H2O + AIR → 2 Formate + 4 H+ + 4-Amino-5-phosphomethyl-2-methylpyrimidine | cytosol | - | - | -
glycerol-3-phosphate acyltransferase (C14:0) | Glycerol-3-phosphate + Myristoyl-ACP → 1-tetradecanoyl-sn-glycerol 3-phosphate + ACP | cytosol | 2.3.1.15 | - | -
1-tetradecanoyl-sn-glycerol 3-phosphate O-acyltransferase (n-C14:0) | 1-tetradecanoyl-sn-glycerol 3-phosphate + H+ + Myristoyl-ACP → 1,2-ditetradecanoyl-sn-glycerol 3-phosphate + ACP | cytosol | 2.3.1.51 | - | -
CDP-diacylglycerol synthetase (n-C14:0) | 1,2-ditetradecanoyl-sn-glycerol 3-phosphate + CTP → CDP-1,2-ditetradecanoylglycerol + PPi + H+ | cytosol | 2.7.7.41 | - | -
Phosphatidylglycerol synthase (n-C14:0) | Glycerol-3-phosphate + CDP-1,2-ditetradecanoylglycerol → CMP + Phosphatidylglycerophosphate ditetradecanoyl | cytosol | 2.7.8.5 | - | -
Phosphatidate phosphatase (n-C14:0) | H2O + 1,2-ditetradecanoyl-sn-glycerol 3-phosphate → Phosphate + H+ + 1,2-Diacyl-sn-glycerol ditetradecanoyl | cytosol | 3.1.3.4 | - | -
myristoyl-UDP-glucosyltransferase (monoglucosyl) | 1,2-Diacyl-sn-glycerol ditetradecanoyl + UDP-glucose → UDP + Monoglucosyl-1,2 dimyristoylglycerol | cytosol | - | - | -
myristoyl-UDP-glucosyltransferase (diglucosyl) | Monoglucosyl-1,2 dimyristoylglycerol + UDP-glucose → Diglucosyl-1,2 dimyristoylglycerol + UDP | cytosol | - | - | -
diaminopimelate dehydrogenase | NADPH + NH3 + 2 H+ + tetrahydrodipicolinate → NADP + meso-2,6-Diaminopimelate | cytosol | - | - | -
Fatty Acid Biosynthesis (N-C18:0) | 16 NADPH + 15 H+ + Acetoacetyl-ACP + 7 Malonyl-acyl-carrierprotein- → 8 H2O + 16 NADP + 7 CO2 + 7 ACP + Octadecanoyl-ACP | cytosol | - | - | -
glycerol-3-phosphate acyltransferase (C18:0) | Octadecanoyl-ACP + H+ + Glycerol-3-phosphate → 1-octadecanoyl-sn-glycerol 3-phosphate + ACP | cytosol | 2.3.1.15 | - | -
1-octadecanoyl-sn-glycerol 3-phosphate O-acyltransferase (n-C18:0) | 1-octadecanoyl-sn-glycerol 3-phosphate + 2 H+ + Octadecanoyl-ACP → 1,2-dioctadecanoyl-sn-glycerol 3-phosphate + ACP | cytosol | 2.3.1.51 | - | -
CDP-diacylglycerol synthetase (n-C18:0) | 1,2-dioctadecanoyl-sn-glycerol 3-phosphate + CTP → CDP-1,2-dioctadecanoylglycerol + PPi + H+ | cytosol | 2.7.7.41 | - | -
Phosphatidylglycerol synthase (n-C18:0) | Glycerol-3-phosphate + CDP-1,2-dioctadecanoylglycerol → CMP + Phosphatidylglycerophosphate dioctadecanoyl | cytosol | 2.7.8.5 | - | -
phosphatidylglycerol phosphate phosphatase (n-C18:0) | Phosphatidylglycerophosphate dioctadecanoyl + H2O → Phosphate + H+ + Phosphatidylglycerol dioctadecanoyl | cytosol | 3.1.3.27 | - | -
Teichoic acid biosynthesis | N-Acetyl-beta-D-mannosaminyl-1,4-N-acetyl-D- glucosaminyldiphosphoundecaprenol + CDPglycerol → CMP + Teichoic acid | cytosol | - | - | -
Gram positive cell wall biosynthesis | 0.05 Teichoic acid + 1.5 generic peptidoglycan (mass) → Cell Wall polymer | cytosol | - | - | -
Peptidoglycan synthesis | Undecaprenyl-diphospho-N-acetylmuramoyl-(N-acetylglucosamine)-L-alanyl-gamma-D-glutamyl-L-lysyl-D-alanyl-D-alanine + Undecaprenyl-diphospho-N-acetylmuramoyl--N-acetylglucosamine-L-ala-D-glu-meso-2-6-diaminopimeloyl-D-ala-D-ala + 4 ATP + H2O → generic peptidoglycan (mass) + Bactoprenyl diphosphate + 0.5 D-Alanine + 4 ADP + 4 Phosphate | cytosol | - | - | -

Genes: kle:AO703_17660, amac:MASE_09290, esc:Entcl_0775, sbo:SBO_1568, bsan:CHH28_07175, mad:HP15_p187g91, scot:HBA18_16695, keu:S101446_02130, psi:S70_12375, rhk:Kim5_PC00514, rhj:HZY79_12550, era:ERE_28920, psf:PSE_3210, vei:Veis_0353, lagg:B0E33_10030, mvq:MYVA_1393, era:ERE_24710, kst:KSMBR1_2007, lpav:PLANPX_4583, dal:Dalk_2742, ccel:CCDG5_2072, era:ERE_29530, era:ERE_24310, era:ERE_32820, era:ERE_01870, dor:Desor_1520, cth:Cthe_0605, bfi:CIY_03710, roc:HF520_02550, lys:LBYS11_15145, bpro:PMF13cell1_00582, era:ERE_21490, ssa:SSA_0257, acit:HPK19_19540, cbol:CGC65_22710, era:ERE_06530, ert:EUR_19680, lacs:H4075_15315, era:ERE_31830, fmg:HYN48_03960, era:ERE_31700, era:ERE_00680, era:ERE_17840, era:ERE_31690, boa:Bovatus_00228, bbt:BBta_1068, pbor:BSF38_00473, dap:Dacet_1843, sur:STAUR_4495, tid:Thein_1316, cmed:FE773_06815, tjr:TherJR_1765, dwd:DSCW_56680, sob:CSE16_11705, nap:C3L23_05350, age:AA314_03052, pbj:VN24_15505, aar:Acear_0873, mesm:EJ066_26450, mev:Metev_1159, cps:CPS_3631, kal:KALB_2852, aab:A4R43_11530, mbf:BHV42_05445, gtl:EP073_05690, gtm:GT3921_14290, pdc:CDIF630_00650, tme:Tmel_0261, kst:KSMBR1_1896, metm:MSMTP_1866, gen:GM3709_847, amol:AMOL_1593, paen:P40081_23040, mzi:HWN40_09105, gtl:EP073_00665, sua:Saut_1873, ddf:DEFDS_0740, grc:GI584_19730, mpri:MP3633_2170, mbu:Mbur_1899, spdr:G6053_08990, cale:FDN13_13375, rbe:RBE_0973, afl:Aflv_1936, cpaf:C6V80_04745, gba:J421_2715, led:BBK82_20165, wsu:WS0344, mls:MSLAZ_1145, badl:BADO_1639, era:ERE_20420, era:ERE_24130, era:ERE_07490, era:ERE_07500, rme:Rmet_4943, hyf:DTO96_101282, ere:EUBREC_0024, era:ERE_20810, era:ERE_22000, rpc:RPC_0660, now:GBF35_11770, pms:KNP414_03467, era:ERE_09520, era:ERE_20710, erm:EYR00_12375, brk:CWS35_01960, ctyk:CTK_C12920, tmo:TMO_0687, rpe:RPE_1761, bcee:V568_102001, bja:bll1475, era:ERE_28880, era:ERE_05910, cdy:F3K33_13225, ere:EUBREC_1251, era:ERE_18510, ere:EUBREC_2001, era:ERE_07550, ert:EUR_32080, ere:EUBREC_0906, era:ERE_22010, era:ERE_16420, pfla:Pflav_073950, rxy:Rxyl_1354, era:ERE_05000, lfr:LC40_0226, this:HZT40_01820, ifl:C1H71_08995, this:HZT40_01845, bbp:BBPR_1114, mzh:Mzhil_1248, mhi:Mhar_2273, pta:HPL003_03345, mro:MROS_1678, atu:Atu0026, hhl:Halha_2341, era:ERE_09490, mbn:Mboo_1230, era:ERE_26410, elim:B2M23_16225, liv:LIV_2050, sta:STHERM_c19760, avi:Avi_9146, blo:BL1642, nth:Nther_0884, ere:EUBREC_2390, ert:EUR_15920, ere:EUBREC_0463, roo:G5S37_31785, era:ERE_04910, rsa:RSal33209_0845, era:ERE_08990, agw:QT03_C0001G0581, era:ERE_03900, era:ERE_04660, era:ERE_17280, ert:EUR_31040, ere:EUBREC_3687